iCN718 strain model 470.3354: Butanoate metabolism
Organism: Acinetobacter baumannii strain 470.3354
15 reactions and 39 genes.

1. Butanol synthase (BTS), EC 1.1.1, 1.1.1.-
   Butanal C4H8O + H+ + Nicotinamide adenine dinucleotide - reduced <=> 1-Butanol + Nicotinamide adenine dinucleotide  (cytosol)
   Genes: ABAYE0043 or ABAYE0109 or ABAYE1356 or ABAYE2589 or ABAYE2607 or ABAYE2613 or ABAYE2618 or ABAYE2845 or ABAYE3187 or ABAYE3378

2. Aminobutyraldehyde dehydrogenase (ABUTD), EC 1.2.1.-, 1.2.1.19, 1.2.1.3
   4-Aminobutanal + H2O + Nicotinamide adenine dinucleotide => 4-Aminobutanoate + 2 H+ + Nicotinamide adenine dinucleotide - reduced  (cytosol)
   Genes: ABAYE1028 or ABAYE1460 or ABAYE2837

3. 4-aminobutyrate transaminase (ABTA), EC 2.6.1.19
   4-Aminobutanoate + 2-Oxoglutarate <=> L-Glutamate + Succinic semialdehyde  (cytosol)
   Genes: ABAYE0209

4. Succinate-semialdehyde dehydrogenase (NAD) (SSALx), EC 1.2.1.16, 1.2.1.24
   H2O + Nicotinamide adenine dinucleotide + Succinic semialdehyde => 2 H+ + Nicotinamide adenine dinucleotide - reduced + Succinate  (cytosol)
   Genes: gabD or gabD

5. 3-oxoacid CoA-transferase (Succinyl-CoA: acetoacetate) (OCOAT1), EC 2.8.3.5
   Acetoacetate + Succinyl-CoA <=> Acetoacetyl-CoA + Succinate  (cytosol)
   Genes: ABAYE1913 and ABAYE1914

6. 3-hydroxyacyl-CoA dehydrogenase (acetoacetyl-CoA) (HACD1), EC 1.1.1.35
   Acetoacetyl-CoA + H+ + Nicotinamide adenine dinucleotide - reduced <=> (S)-3-Hydroxybutanoyl-CoA + Nicotinamide adenine dinucleotide  (cytosol)
   Genes: ABAYE1411 or ABAYE2460 or ABAYE3470

7. 3-Hydroxybutanoyl-CoA:NADP+ oxidoreductase (HBCO_nadp), EC 1.1.1.157, 1.1.1.35
   Acetoacetyl-CoA + H+ + Nicotinamide adenine dinucleotide phosphate - reduced <=> (S)-3-Hydroxybutanoyl-CoA + Nicotinamide adenine dinucleotide phosphate  (cytosol)
   Genes: ABAYE2306 or ABAYE2368

8. 3 hydroxyacyl CoA dehydratase  3 hydroxybutanoyl CoA (HBCE)
   (S)-3-Hydroxybutanoyl-CoA <=> (R)-3-Hydroxybutyryl-CoA  (cytosol)
   Genes: ABAYE0628 or ABAYE3470

9. Succinate-semialdehyde dehydrogenase (NADP) (SSALy), EC 1.2.1.16, 1.2.1.79
   H2O + Nicotinamide adenine dinucleotide phosphate + Succinic semialdehyde => 2 H+ + Nicotinamide adenine dinucleotide phosphate - reduced + Succinate  (cytosol)
   Genes: gabD or gabD

10. 3-HYDROXYBUTYRATE-DEHYDROGENASE-RXN (BDH), EC 1.1.1.30
   (R)-3-Hydroxybutanoate + Nicotinamide adenine dinucleotide <=> Acetoacetate + H+ + Nicotinamide adenine dinucleotide - reduced  (cytosol)
   Genes: ABAYE1909

11. R R  butanediol dehydrogenase (BTDD_RR), EC 1.1.1.4
   R R 2 3 Butanediol C4H10O2 + Nicotinamide adenine dinucleotide <=> R Acetoin C4H8O2 + H+ + Nicotinamide adenine dinucleotide - reduced  (cytosol)
   Genes: ABAYE1943

12. Acetoin dehydrogenase (ACTD), EC 1.1.1.303
   R Acetoin C4H8O2 + Nicotinamide adenine dinucleotide => Diacetyl C4H6O2 + H+ + Nicotinamide adenine dinucleotide - reduced  (cytosol)
   Genes: ABAYE1944

13. Acetoin dehydrogenase (ACTDa)
   R Acetoin C4H8O2 + Nicotinamide adenine dinucleotide phosphate => Diacetyl C4H6O2 + H+ + Nicotinamide adenine dinucleotide phosphate - reduced  (cytosol)
   Genes: ABAYE1944

14. Malate decarboxylating oxidoreductase (decarboxylating) (MALDDH), EC 1.1.1.83
   D-Malate + Nicotinamide adenine dinucleotide => CO2 + Nicotinamide adenine dinucleotide - reduced + Pyruvate  (cytosol)
   Genes: ABAYE2964

15. HMGL_2
   Hydroxymethylglutaryl CoA C27H39N7O20P3S => Acetoacetate + Acetyl-CoA + H+  (cytosol)
   Genes: ABAYE0915 or ABAYE2065 or ABAYE2290 or ABAYE2304 or ABAYE2311 or ABAYE2369 or ABAYE2370 or ABAYE2628 or ABAYE2852 or ABAYE3186 or ABAYE3470 or ABAYE3763 or ABAYE3764